Organism: Mus musculus
Category: Metabolic
Propagated by homology from PW027493

Summary:
A triglyceride (TG, triacylglycerol, TAG, or triacylglyceride) is an ester derived from glycerol and three fatty acids. Triglycerides are the main constituents of body fat in humans and other animals, as well as vegetable fat. They are also present in the blood to enable the bidirectional transference of adipose fat and blood glucose from the liver, and are a major component of human skin oils. (Wikipedia) De novo biosynthesis of triglycerides is also known as the phosphatidic acid pathway, and it is mainly associated with the liver and adipose tissue. All membrane-localized enzymes are coloured dark green in the image. First, dihydroxyacetone phosphate (or glycerone phosphate) from glycolysis is used by the cytosolic enzyme glycerol-3-phosphate dehydrogenase [NAD(+)] to synthesize sn-glycerol 3-phosphate. Second, the mitochondrial outer membrane enzyme glycerol-3-phosphate acyltransferase esterifies an acyl-group to the sn-1 position of sn-glycerol 3-phosphate to form 1-acyl-sn-glycerol 3-phosphate (lysophosphatidic acid or LPA). The next three steps are localized to the endoplasmic reticulum membrane. The enzyme 1-acyl-sn-glycerol-3-phosphate acyltransferase converts LPA into phosphatidic acid (1,2-diacyl-sn-glycerol 3-phosphate) by esterifying an acyl-group to the sn-2 position of the glycerol backbone. Next, magnesium-dependent phosphatidate phosphatase catalyzes the conversion of phosphatidic acid into diacylglycerol. Last, the enzyme diacylglycerol O-acyltransferase synthesizes triacylglycerol from diacylglycerol and a fatty acyl-CoA.

Reactions among these elements:
1. Dihydroxyacetone phosphate + NADH => Glycerol 3-phosphate + NAD; catalyst: Glycerol-3-phosphate dehydrogenase [NAD(+)], cytoplasmic (Gpd1)
2. Docosanoyl-CoA + Glycerol 3-phosphate => Coenzyme A + LysoPA(22:0/0:0); catalyst: Glycerol-3-phosphate acyltransferase (Gpam)
3. LysoPA(22:0/0:0) + Heneicosanoyl-CoA => Coenzyme A + PA(22:0/21:0); catalyst: 1-Acyl-sn-glycerol-3-phosphate acyltransferase
4. PA(22:0/21:0) + Water => DG(22:0/21:0/0:0) + Phosphate; catalyst: Phosphatidate phosphatase
5. DG(22:0/21:0/0:0) + Lauroyl-CoA => TG(22:0/21:0/12:0) + Coenzyme A; catalyst: Diacylglycerol O-acyltransferase

Proteins:
Glycerol-3-phosphate dehydrogenase [NAD(+)], cytoplasmic (Gpd1, P13707); Glycerol-3-phosphate dehydrogenase [NAD(+)], cytoplasmic (Gpd1, Q5DTS5); Glycerol-3-phosphate acyltransferase; 1-acyl-sn-glycerol-3-phosphate acyltransferase

Genes in the diagram:
Gpam, Agpat1, Lpin1, Dgat1

Metabolites:
Coenzyme A; DG(22:0/21:0/0:0); Dihydroxyacetone phosphate; Docosanoyl-CoA; Glycerol 3-phosphate; Heneicosanoyl-CoA; Hydrogen Ion; Lauroyl-CoA; LysoPA(22:0/0:0); NAD; NADH; PA(22:0/21:0); Phosphate; TG(22:0/21:0/12:0); Water

Pathway: De Novo Triacylglycerol Biosynthesis TG(22:0/21:0/12:0) (PW141020)